Pathway: Biosynthesis of secondary metabolites - Naumovozyma dairenensis (part 3 of 3)
KEGG pathway ndi01110
Organism: Naumovozyma dairenensis (Eukaryotes > Fungi > Ascomycetes > Saccharomycetes)
Projected from a reference pathway through KEGG orthologs, so not all of it need apply to this organism.

## Further reactions
  4-Hydroxy-3-polyprenylbenzoate <=> 3,4-Dihydroxy-5-polyprenylbenzoate. 4-Hydroxy-3-polyprenylbenzoate + 2 Reduced [2Fe-2S] ferredoxin + Oxygen + 2 H+ <=> 3,4-Dihydroxy-5-polyprenylbenzoate + 2 Oxidized [2Fe-2S] ferredoxin + H2O (R08770, EC 1.14.15.45). Catalysed by 4-hydroxy-3-polyprenylbenzoate 5-hydroxylase / 2-methoxy-6-polyprenylphenol 4-hydroxylase: NDAI0I02990 (NDAI_0I02990).
  3,4-Dihydroxy-5-polyprenylbenzoate <=> 3-Methoxy-4-hydroxy-5-polyprenylbenzoate. 3,4-Dihydroxy-5-polyprenylbenzoate + S-Adenosyl-L-methionine <=> 3-Methoxy-4-hydroxy-5-polyprenylbenzoate + S-Adenosyl-L-homocysteine (R08771, EC 2.1.1.114). Catalysed by polyprenyldihydroxybenzoate methyltransferase / 3-demethylubiquinol 3-O-methyltransferase: NDAI0G04260 (NDAI_0G04260).
  3-Methoxy-4-hydroxy-5-polyprenylbenzoate <=> 2-Polyprenyl-6-methoxyphenol. 3-Methoxy-4-hydroxy-5-polyprenylbenzoate <=> 2-Polyprenyl-6-methoxyphenol + CO2 (R08772, EC 4.1.1.130). Catalysed by 4-hydroxy-3-methoxy-5-polyprenylbenzoate decarboxylase: NDAI0C04750 (NDAI_0C04750).
  2-Polyprenyl-6-methoxyphenol <=> 2-Polyprenyl-6-methoxy-1,4-benzoquinone. 2-Polyprenyl-6-methoxyphenol + Oxygen <=> 2-Polyprenyl-6-methoxy-1,4-benzoquinone + H2O (R08773, EC 1.14.13.-). Catalysed by 4-hydroxy-3-polyprenylbenzoate 5-hydroxylase / 2-methoxy-6-polyprenylphenol 4-hydroxylase: NDAI0I02990.
  2-Polyprenyl-6-methoxy-1,4-benzoquinone <=> 2-Polyprenyl-3-methyl-6-methoxy-1,4-benzoquinone. 2-Polyprenyl-6-methoxy-1,4-benzoquinone + S-Adenosyl-L-methionine <=> 2-Polyprenyl-3-methyl-6-methoxy-1,4-benzoquinone + S-Adenosyl-L-homocysteine (R08774). Catalysed by 2-methoxy-6-polyprenyl-1,4-benzoquinol methylase: NDAI0E00340.
  2-Polyprenyl-3-methyl-6-methoxy-1,4-benzoquinone <=> 2-Polyprenyl-3-methyl-5-hydroxy-6-methoxy-1,4-benzoquinone. 2-Polyprenyl-3-methyl-6-methoxy-1,4-benzoquinone + Reduced acceptor + Oxygen <=> 2-Polyprenyl-3-methyl-5-hydroxy-6-methoxy-1,4-benzoquinone + Acceptor + H2O (R08775, EC 1.14.13.-). Catalysed by 3-demethoxyubiquinol 3-hydroxylase: NDAI0C01540.
  2-Polyprenyl-3-methyl-5-hydroxy-6-methoxy-1,4-benzoquinone <=> Ubiquinone. 2-Polyprenyl-3-methyl-5-hydroxy-6-methoxy-1,4-benzoquinone + S-Adenosyl-L-methionine <=> Ubiquinone + S-Adenosyl-L-homocysteine (R08781, EC 2.1.1.64). Catalysed by polyprenyldihydroxybenzoate methyltransferase / 3-demethylubiquinol 3-O-methyltransferase: NDAI0G04260.
  2-Polyprenyl-3-methyl-6-methoxy-1,4-benzoquinone <=> 2-Polyprenyl-3-methyl-5-hydroxy-6-methoxy-1,4-benzoquinone. 2-Polyprenyl-3-methyl-6-methoxy-1,4-benzoquinone + NADH + Oxygen <=> 2-Polyprenyl-3-methyl-5-hydroxy-6-methoxy-1,4-benzoquinone + NAD+ + H2O (R13408, EC 1.14.13.253). Catalysed by 3-demethoxyubiquinone 3-hydroxylase (NADH): NDAI0C01540.
  D-Fructose 6-phosphate <=> D-Fructose 1,6-bisphosphate. ATP + D-Fructose 6-phosphate <=> ADP + D-Fructose 1,6-bisphosphate (R00756, EC 2.7.1.11). Catalysed by 6-phosphofructokinase 1: NDAI0D02620 (NDAI_0D02620), NDAI0I00590 (NDAI_0I00590).
  D-Fructose 1,6-bisphosphate <=> Glycerone phosphate + D-Glyceraldehyde 3-phosphate (R01068, EC 4.1.2.13). Catalysed by fructose-bisphosphate aldolase, class II: NDAI0C00650 (NDAI_0C00650).
  D-Glyceraldehyde 3-phosphate <=> Glycerone phosphate (R01015, EC 5.3.1.1). Catalysed by triosephosphate isomerase (TIM): NDAI0A05560 (NDAI_0A05560).
  D-Glyceraldehyde 3-phosphate <=> 3-Phospho-D-glyceroyl phosphate. D-Glyceraldehyde 3-phosphate + Orthophosphate + NAD+ <=> 3-Phospho-D-glyceroyl phosphate + NADH + H+ (R01061, EC 1.2.1.12). Catalysed by glyceraldehyde 3-phosphate dehydrogenase (phosphorylating): NDAI0C02940 (NDAI_0C02940), NDAI0C03120 (NDAI_0C03120), NDAI0D02170 (NDAI_0D02170).
  D-Glyceraldehyde 3-phosphate + D-Fructose 6-phosphate <=> D-Erythrose 4-phosphate + D-Xylulose 5-phosphate. D-Fructose 6-phosphate + D-Glyceraldehyde 3-phosphate <=> D-Erythrose 4-phosphate + D-Xylulose 5-phosphate (R01067, EC 2.2.1.1). Catalysed by transketolase: NDAI0A05060 (NDAI_0A05060), NDAI0A07980 (NDAI_0A07980).
  D-Glyceraldehyde 3-phosphate + Sedoheptulose 7-phosphate <=> D-Xylulose 5-phosphate + D-Ribose 5-phosphate. Sedoheptulose 7-phosphate + D-Glyceraldehyde 3-phosphate <=> D-Ribose 5-phosphate + D-Xylulose 5-phosphate (R01641, EC 2.2.1.1). Catalysed by transketolase: NDAI0A05060, NDAI0A07980.
  D-Ribose 5-phosphate <=> 5-Phospho-alpha-D-ribose 1-diphosphate. ATP + D-Ribose 5-phosphate <=> AMP + 5-Phospho-alpha-D-ribose 1-diphosphate (R01049, EC 2.7.6.1). Catalysed by ribose-phosphate pyrophosphokinase: NDAI0A01660 (NDAI_0A01660), NDAI0D04260 (NDAI_0D04260), NDAI0G02930 (NDAI_0G02930), NDAI0K01830 (NDAI_0K01830).
  D-Ribose 5-phosphate <=> D-Ribulose 5-phosphate (R01056, EC 5.3.1.6). Catalysed by ribose 5-phosphate isomerase A: NDAI0B04120 (NDAI_0B04120).
  D-Glyceraldehyde 3-phosphate + Sedoheptulose 7-phosphate <=> D-Erythrose 4-phosphate + D-Fructose 6-phosphate. Sedoheptulose 7-phosphate + D-Glyceraldehyde 3-phosphate <=> D-Erythrose 4-phosphate + D-Fructose 6-phosphate (R08575, EC 2.2.1.2). Catalysed by transaldolase: NDAI0D04080 (NDAI_0D04080), NDAI0J01880 (NDAI_0J01880).
  D-Fructose 6-phosphate <=> D-Fructose 1,6-bisphosphate. D-Fructose 1,6-bisphosphate + H2O <=> D-Fructose 6-phosphate + Orthophosphate (R00762, EC 3.1.3.11). Catalysed by fructose-1,6-bisphosphatase I: NDAI0J02100 (NDAI_0J02100).
  L-2-Aminoadipate <=> 2-Oxoadipate. L-2-Aminoadipate + 2-Oxoglutarate <=> 2-Oxoadipate + L-Glutamate (R01939, EC 2.6.1.39). Catalysed by aromatic amino acid aminotransferase I / 2-aminoadipate transaminase: NDAI0I02830.
  2-Oxoadipate <=> Glutaryl-CoA. 2-Oxoadipate + CoA + NAD+ <=> Glutaryl-CoA + CO2 + NADH + H+ (R01933, EC 1.2.1.-). Catalysed by dihydrolipoyl dehydrogenase: NDAI0C06400; 2-oxoglutarate dehydrogenase E2 component (dihydrolipoamide succinyltransferase): NDAI0J00970.
  L-2-Aminoadipate <=> L-2-Aminoadipate adenylate. L-2-Aminoadipate + ATP <=> L-2-Aminoadipate adenylate + Diphosphate (R03098, EC 1.2.1.95). Catalysed by L-2-aminoadipate reductase: NDAI0A07970 (NDAI_0A07970).
  L-2-Aminoadipate adenylate <=> alpha-Aminoadipoyl-S-acyl enzyme. L-2-Aminoadipate adenylate + Holo-Lys2 <=> alpha-Aminoadipoyl-S-acyl enzyme + AMP (R04863, EC 1.2.1.95). Catalysed by L-2-aminoadipate reductase: NDAI0A07970.
  alpha-Aminoadipoyl-S-acyl enzyme <=> L-2-Aminoadipate 6-semialdehyde. alpha-Aminoadipoyl-S-acyl enzyme + NADPH + H+ <=> L-2-Aminoadipate 6-semialdehyde + Holo-Lys2 + NADP+ (R04390, EC 1.2.1.95). Catalysed by L-2-aminoadipate reductase: NDAI0A07970.
  N6-(L-1,3-Dicarboxypropyl)-L-lysine <=> L-Lysine. N6-(L-1,3-Dicarboxypropyl)-L-lysine + NAD+ + H2O <=> L-Lysine + 2-Oxoglutarate + NADH + H+ (R00715, EC 1.5.1.7). Catalysed by saccharopine dehydrogenase (NAD+, L-lysine forming): NDAI0G05090 (NDAI_0G05090).
  L-2-Aminoadipate 6-semialdehyde <=> N6-(L-1,3-Dicarboxypropyl)-L-lysine. N6-(L-1,3-Dicarboxypropyl)-L-lysine + NADP+ + H2O <=> L-Glutamate + L-2-Aminoadipate 6-semialdehyde + NADPH + H+ (R02315, EC 1.5.1.10). Catalysed by saccharopine dehydrogenase (NADP+, L-glutamate forming): NDAI0K02690 (NDAI_0K02690).
  Cephalosporin C <=> (7R)-7-(5-Carboxy-5-oxopentanoyl)aminocephalosporinate. Cephalosporin C + H2O + Oxygen <=> (7R)-7-(5-Carboxy-5-oxopentanoyl)aminocephalosporinate + Ammonia + Hydrogen peroxide (R07400, EC 1.4.3.3). Catalysed by D-amino-acid oxidase: NDAI0C06370 (NDAI_0C06370).
  S-Adenosyl-L-methionine <=> S-Adenosylmethioninamine. S-Adenosyl-L-methionine + H+ <=> S-Adenosylmethioninamine + CO2 (R00178, EC 4.1.1.50). Catalysed by S-adenosylmethionine decarboxylase: NDAI0K00700 (NDAI_0K00700).
  L-Arginine <=> Urea + L-Ornithine. L-Arginine + H2O <=> L-Ornithine + Urea (R00551, EC 3.5.3.1). Catalysed by arginase: NDAI0E02530 (NDAI_0E02530).
  Urea <=> Urea-1-carboxylate. ATP + Urea + HCO3- <=> ADP + Orthophosphate + Urea-1-carboxylate (R00774, EC 6.3.4.6). Catalysed by urea carboxylase / allophanate hydrolase: NDAI0C05400 (NDAI_0C05400).
  Urea-1-carboxylate <=> CO2. Urea-1-carboxylate + H2O <=> 2 CO2 + 2 Ammonia (R00005, EC 3.5.1.54). Catalysed by urea carboxylase / allophanate hydrolase: NDAI0C05400.
  Prephenate <=> 3-(4-Hydroxyphenyl)pyruvate. Prephenate + NADP+ <=> 3-(4-Hydroxyphenyl)pyruvate + CO2 + NADPH + H+ (R01730, EC 1.3.1.13). Catalysed by prephenate dehydrogenase (NADP+): NDAI0C05850 (NDAI_0C05850).
  Isocitrate <=> 2-Oxoglutarate. Isocitrate + NAD+ <=> 2-Oxoglutarate + CO2 + NADH + H+ (R00709, EC 1.1.1.41). Catalysed by isocitrate dehydrogenase (NAD+): NDAI0B03590 (NDAI_0B03590), NDAI0C01410 (NDAI_0C01410).
  Isocitrate <=> Oxalosuccinate. Isocitrate + NADP+ <=> Oxalosuccinate + NADPH + H+ (R01899, EC 1.1.1.42). Catalysed by isocitrate dehydrogenase: NDAI0D04360 (NDAI_0D04360), NDAI0G00850 (NDAI_0G00850), NDAI0G05160 (NDAI_0G05160).
  Oxalosuccinate <=> 2-Oxoglutarate. Oxalosuccinate <=> 2-Oxoglutarate + CO2 (R00268, EC 1.1.1.42). Catalysed by isocitrate dehydrogenase: NDAI0D04360, NDAI0G00850, NDAI0G05160.
  (S)-Malate <=> Fumarate. (S)-Malate <=> Fumarate + H2O (R01082, EC 4.2.1.2). Catalysed by fumarate hydratase, class II: NDAI0I02470 (NDAI_0I02470).
  D-Glucose 1-phosphate <=> alpha-D-Glucose 6-phosphate (R00959, EC 5.4.2.2). Catalysed by phosphoglucomutase: NDAI0C02220 (NDAI_0C02220), NDAI0E02080 (NDAI_0E02080), NDAI0H02350 (NDAI_0H02350), NDAI0K00410 (NDAI_0K00410).
  alpha-D-Glucose 6-phosphate <=> beta-D-Glucose 6-phosphate (R02739, EC 5.1.3.15, 5.3.1.9). Catalysed by glucose-6-phosphate 1-epimerase: NDAI0H02300 (NDAI_0H02300); glucose-6-phosphate isomerase: NDAI0C05500 (NDAI_0C05500).
  beta-D-Glucose 6-phosphate <=> D-Glucono-1,5-lactone 6-phosphate. beta-D-Glucose 6-phosphate + NADP+ <=> D-Glucono-1,5-lactone 6-phosphate + NADPH + H+ (R02736, EC 1.1.1.363, 1.1.1.49). Catalysed by glucose-6-phosphate 1-dehydrogenase: NDAI0F03920 (NDAI_0F03920), NDAI0H04010 (NDAI_0H04010), NDAI0K02980 (NDAI_0K02980).
  D-Glucono-1,5-lactone 6-phosphate <=> 6-Phospho-D-gluconate. D-Glucono-1,5-lactone 6-phosphate + H2O <=> 6-Phospho-D-gluconate (R02035, EC 3.1.1.31). Catalysed by 6-phosphogluconolactonase: NDAI0B00950 (NDAI_0B00950), NDAI0C03310 (NDAI_0C03310), NDAI0K02250 (NDAI_0K02250).
  6-Phospho-D-gluconate <=> D-Ribulose 5-phosphate. 6-Phospho-D-gluconate + NADP+ <=> D-Ribulose 5-phosphate + CO2 + NADPH + H+ (R01528, EC 1.1.1.44). Catalysed by 6-phosphogluconate dehydrogenase: NDAI0C03490 (NDAI_0C03490).
  6-Phospho-D-gluconate <=> D-Ribulose 5-phosphate. 6-Phospho-D-gluconate + NAD+ <=> D-Ribulose 5-phosphate + CO2 + NADH + H+ (R10221, EC 1.1.1.343). Catalysed by 6-phosphogluconate dehydrogenase: NDAI0C03490.
  beta-D-Glucose 6-phosphate <=> D-Glucono-1,5-lactone 6-phosphate. beta-D-Glucose 6-phosphate + NAD+ <=> D-Glucono-1,5-lactone 6-phosphate + NADH + H+ (R10907, EC 1.1.1.363). Catalysed by glucose-6-phosphate 1-dehydrogenase: NDAI0F03920, NDAI0H04010, NDAI0K02980.
  alpha-D-Glucose 6-phosphate <=> beta-D-Fructose 6-phosphate (R02740, EC 5.3.1.9). Catalysed by glucose-6-phosphate isomerase: NDAI0C05500.
  alpha-D-Glucose 6-phosphate <=> D-Fructose 6-phosphate (R13199, EC 5.3.1.9). Catalysed by glucose-6-phosphate isomerase: NDAI0C05500.
  D-Glucose 1-phosphate <=> D-Glucose 6-phosphate (R08639, EC 5.4.2.2). Catalysed by phosphoglucomutase: NDAI0C02220, NDAI0E02080, NDAI0H02350, NDAI0K00410.
  D-Glucose 6-phosphate <=> D-Glucose. ATP + D-Glucose <=> ADP + D-Glucose 6-phosphate (R00299, EC 2.7.1.1). Catalysed by hexokinase: NDAI0A00320 (NDAI_0A00320), NDAI0B06350 (NDAI_0B06350), NDAI0F04460 (NDAI_0F04460), NDAI0I03320 (NDAI_0I03320), NDAI0J02790 (NDAI_0J02790).
  D-Gluconic acid <=> 6-Phospho-D-gluconate. ATP + D-Gluconic acid <=> ADP + 6-Phospho-D-gluconate (R01737, EC 2.7.1.12). Catalysed by gluconokinase: NDAI0C05170 (NDAI_0C05170).
  D-Glucose 6-phosphate <=> D-Fructose 6-phosphate (R00771, EC 5.3.1.9). Catalysed by glucose-6-phosphate isomerase: NDAI0C05500.
  D-Glucose 6-phosphate <=> 1D-myo-Inositol 3-phosphate (R07324, EC 5.5.1.4). Catalysed by myo-inositol-1-phosphate synthase: NDAI0B00120 (NDAI_0B00120).
  1D-myo-Inositol 3-phosphate <=> myo-Inositol. 1D-myo-Inositol 3-phosphate + H2O <=> myo-Inositol + Orthophosphate (R01187, EC 3.1.3.25). Catalysed by myo-inositol-1(or 4)-monophosphatase: NDAI0C03960 (NDAI_0C03960), NDAI0D01690 (NDAI_0D01690).
  Starch <=> D-Glucose 1-phosphate. Starch + Orthophosphate <=> Amylose + D-Glucose 1-phosphate (R02111, EC 2.4.1.1). Catalysed by glycogen phosphorylase: NDAI0B05960 (NDAI_0B05960); glycogen debranching enzyme: NDAI0J00180 (NDAI_0J00180).
  alpha,alpha-Trehalose <=> D-Glucose. alpha,alpha-Trehalose + H2O <=> 2 D-Glucose (R00010, EC 3.2.1.28). Catalysed by alpha,alpha-trehalase: NDAI0A01370 (NDAI_0A01370), NDAI0G01680 (NDAI_0G01680).
  L-Homoserine <=> O-Succinyl-L-homoserine. Succinyl-CoA + L-Homoserine <=> CoA + O-Succinyl-L-homoserine (R01777, EC 2.3.1.46). Catalysed by homoserine O-acetyltransferase/O-succinyltransferase: NDAI0F04270 (NDAI_0F04270).
  O-Succinyl-L-homoserine <=> Succinate + L-Cystathionine. O-Succinyl-L-homoserine + L-Cysteine <=> L-Cystathionine + Succinate (R03260, EC 2.5.1.48). Catalysed by cystathionine gamma-synthase: NDAI0D03260 (NDAI_0D03260).
  Succinate <=> Succinyl-CoA. GTP + Succinate + CoA <=> GDP + Orthophosphate + Succinyl-CoA (R00432, EC 6.2.1.4). Catalysed by succinyl-CoA synthetase alpha subunit: NDAI0C01360 (NDAI_0C01360); succinyl-CoA synthetase beta subunit: NDAI0B00990 (NDAI_0B00990).
  Succinate <=> Succinyl-CoA. ITP + Succinate + CoA <=> IDP + Orthophosphate + Succinyl-CoA (R00727, EC 6.2.1.4). Catalysed by succinyl-CoA synthetase alpha subunit: NDAI0C01360; succinyl-CoA synthetase beta subunit: NDAI0B00990.
  Succinate <=> Fumarate. Quinone + Succinate <=> Hydroquinone + Fumarate (R02164, EC 1.3.5.1). Catalysed by succinate dehydrogenase (ubiquinone) flavoprotein subunit: NDAI0C03810 (NDAI_0C03810); succinate dehydrogenase (ubiquinone) iron-sulfur subunit: NDAI0D04950 (NDAI_0D04950), NDAI0H00250 (NDAI_0H00250); succinate dehydrogenase (ubiquinone) cytochrome b560 subunit: NDAI0E01940 (NDAI_0E01940); succinate dehydrogenase (ubiquinone) membrane anchor subunit: NDAI0A01150 (NDAI_0A01150).
  L-Threonine <=> Glycine. L-Threonine <=> Glycine + Acetaldehyde (R00751, EC 4.1.2.48). Catalysed by threonine aldolase: NDAI0B01210 (NDAI_0B01210).
  L-Threonine <=> 2-Oxobutanoate. L-Threonine <=> 2-Oxobutanoate + Ammonia (R00996, EC 4.3.1.19). Catalysed by threonine dehydratase: NDAI0A01810; L-serine/L-threonine ammonia-lyase: NDAI0A00120, NDAI0K02950.
  Fe-coproporphyrin III <=> Coproporphyrin III. Fe-coproporphyrin III + 2 H+ <=> Coproporphyrin III + Fe2+ (R11329, EC 4.99.1.9). Catalysed by protoporphyrin/coproporphyrin ferrochelatase: NDAI0K02670.
  Aminofructose 6-phosphate <=> Iminoerythrose 4-phosphate. Aminofructose 6-phosphate + D-Ribose 5-phosphate <=> Iminoerythrose 4-phosphate + Sedoheptulose 7-phosphate (R06590, EC 2.2.1.1). Catalysed by transketolase: NDAI0A05060, NDAI0A07980.
  AMP <=> ADP. ADP + H2O <=> AMP + Orthophosphate (R00122, EC 3.6.1.5). Catalysed by Golgi apyrase: NDAI0A08280.
  AMP <=> ADP. ATP + AMP <=> 2 ADP (R00127, EC 2.7.4.3). Catalysed by adenylate kinase: NDAI0C04950 (NDAI_0C04950); adenylate kinase: NDAI0A01910 (NDAI_0A01910).
  AMP <=> IMP. AMP + H2O <=> IMP + Ammonia (R00181, EC 3.5.4.6). Catalysed by AMP deaminase: NDAI0C00780 (NDAI_0C00780).
  IMP <=> 1-(5'-Phosphoribosyl)-5-formamido-4-imidazolecarboxamide. IMP + H2O <=> 1-(5'-Phosphoribosyl)-5-formamido-4-imidazolecarboxamide (R01127, EC 3.5.4.10). Catalysed by phosphoribosylaminoimidazolecarboxamide formyltransferase / IMP cyclohydrolase: NDAI0E01880 (NDAI_0E01880), NDAI0H02740 (NDAI_0H02740).
  IMP <=> Xanthosine 5'-phosphate. IMP + NAD+ + H2O <=> Xanthosine 5'-phosphate + NADH + H+ (R01130, EC 1.1.1.205). Catalysed by IMP dehydrogenase: NDAI0D04740 (NDAI_0D04740).
  Xanthosine 5'-phosphate <=> Xanthine. Xanthosine 5'-phosphate + Diphosphate <=> Xanthine + 5-Phospho-alpha-D-ribose 1-diphosphate (R02142, EC 2.4.2.8). Catalysed by hypoxanthine phosphoribosyltransferase: NDAI0A04270 (NDAI_0A04270).
  Xanthosine <=> Xanthine. Xanthosine + Orthophosphate <=> Xanthine + alpha-D-Ribose 1-phosphate (R02297, EC 2.4.2.1). Catalysed by purine-nucleoside phosphorylase: NDAI0D00640 (NDAI_0D00640).
  AMP <=> ADP. Nucleoside triphosphate + AMP <=> NDP + ADP (R00333, EC 2.7.4.10). Catalysed by nucleoside-triphosphate--adenylate kinase: NDAI0B02260 (NDAI_0B02260).
  L-Asparagine <=> L-Aspartate. L-Asparagine + H2O <=> L-Aspartate + Ammonia (R00485, EC 3.5.1.1). Catalysed by L-asparaginase: NDAI0C04340 (NDAI_0C04340).
  Sulfate <=> Adenylyl sulfate. ATP + Sulfate <=> Diphosphate + Adenylyl sulfate (R00529, EC 2.7.7.4). Catalysed by sulfate adenylyltransferase: NDAI0C03020 (NDAI_0C03020).
  L-Asparagine <=> L-Aspartate. ATP + L-Aspartate + L-Glutamine + H2O <=> AMP + Diphosphate + L-Asparagine + L-Glutamate (R00578, EC 6.3.5.4). Catalysed by asparagine synthase (glutamine-hydrolysing): NDAI0B05810 (NDAI_0B05810).
  Ethanol <=> Acetaldehyde. Ethanol + NADP+ <=> Acetaldehyde + NADPH + H+ (R00746, EC 1.1.1.2). Catalysed by alcohol dehydrogenase (NADP+): NDAI0A08470 (NDAI_0A08470), NDAI0G04880 (NDAI_0G04880), NDAI0H02940 (NDAI_0H02940), NDAI0H02950 (NDAI_0H02950).
  Ethanol <=> Acetaldehyde. Ethanol + NAD+ <=> Acetaldehyde + NADH + H+ (R00754, EC 1.1.1.1). Catalysed by S-(hydroxymethyl)glutathione dehydrogenase / alcohol dehydrogenase: NDAI0A01890 (NDAI_0A01890); alcohol dehydrogenase, propanol-preferring: NDAI0A06930 (NDAI_0A06930), NDAI0H02160 (NDAI_0H02160).
  5-Phosphoribosylamine <=> 5-Phospho-alpha-D-ribose 1-diphosphate. 5-Phosphoribosylamine + Diphosphate + L-Glutamate <=> L-Glutamine + 5-Phospho-alpha-D-ribose 1-diphosphate + H2O (R01072, EC 2.4.2.14). Catalysed by amidophosphoribosyltransferase: NDAI0I02430 (NDAI_0I02430).
  L-Leucine <=> 4-Methyl-2-oxopentanoate. L-Leucine + 2-Oxoglutarate <=> 4-Methyl-2-oxopentanoate + L-Glutamate (R01090, EC 2.6.1.42). Catalysed by branched-chain amino acid aminotransferase: NDAI0D03470, NDAI0J02960.
  Butanoyl-CoA <=> Crotonoyl-CoA. Butanoyl-CoA + FAD <=> FADH2 + Crotonoyl-CoA (R01175, EC 1.3.3.6). Catalysed by acyl-CoA oxidase: NDAI0I02880.
  alpha-D-Glucose <=> beta-D-Glucose (R01602, EC 5.1.3.3). Catalysed by aldose 1-epimerase: NDAI0A07280 (NDAI_0A07280).
  beta-D-Glucose <=> beta-D-Glucose 6-phosphate. ATP + beta-D-Glucose <=> ADP + beta-D-Glucose 6-phosphate (R01600, EC 2.7.1.1). Catalysed by hexokinase: NDAI0A00320, NDAI0B06350, NDAI0F04460, NDAI0I03320, NDAI0J02790.
  Apo-[acyl-carrier protein] <=> Acyl-carrier protein. CoA + Apo-[acyl-carrier protein] <=> Adenosine 3',5'-bisphosphate + Acyl-carrier protein (R01625, EC 2.7.8.7). Catalysed by holo-[acyl-carrier protein] synthase: NDAI0E02350 (NDAI_0E02350).
  alpha-D-Glucose <=> alpha-D-Glucose 6-phosphate. ATP + alpha-D-Glucose <=> ADP + alpha-D-Glucose 6-phosphate (R01786, EC 2.7.1.1). Catalysed by hexokinase: NDAI0A00320, NDAI0B06350, NDAI0F04460, NDAI0I03320, NDAI0J02790.
  Homoisocitrate <=> 2-Oxoadipate. Homoisocitrate + NAD+ <=> 2-Oxoadipate + CO2 + NADH + H+ (R01934, EC 1.1.1.87). Catalysed by homoisocitrate dehydrogenase: NDAI0B03550 (NDAI_0B03550).
  2-Hexaprenyl-3-methyl-5-hydroxy-6-methoxy-1,4-benzoquinone <=> Ubiquinone-6. 2-Hexaprenyl-3-methyl-5-hydroxy-6-methoxy-1,4-benzoquinone + S-Adenosyl-L-methionine <=> Ubiquinone-6 + S-Adenosyl-L-homocysteine (R02175, EC 2.1.1.64). Catalysed by polyprenyldihydroxybenzoate methyltransferase / 3-demethylubiquinol 3-O-methyltransferase: NDAI0G04260.
  N-Acetylornithine <=> N-Acetyl-L-glutamate 5-semialdehyde. N-Acetylornithine + 2-Oxoglutarate <=> N-Acetyl-L-glutamate 5-semialdehyde + L-Glutamate (R02283, EC 2.6.1.11). Catalysed by acetylornithine aminotransferase: NDAI0G03780 (NDAI_0G03780).
  Long-chain acyl-CoA <=> Long-chain fatty acid. Long-chain acyl-CoA + H2O <=> Long-chain fatty acid + CoA (R09450, EC 3.1.2.2). Catalysed by acyl-coenzyme A thioesterase 1/2/4: NDAI0C02900 (NDAI_0C02900).
  (R,R)-Butane-2,3-diol <=> (R)-Acetoin. (R,R)-Butane-2,3-diol + NAD+ <=> (R)-Acetoin + NADH + H+ (R02946, EC 1.1.1.4). Catalysed by (R,R)-butanediol dehydrogenase / meso-butanediol dehydrogenase / diacetyl reductase: NDAI0H02050 (NDAI_0H02050), NDAI0H02060 (NDAI_0H02060).
  5-Phosphoribosylamine <=> 5'-Phosphoribosylglycinamide. ATP + 5-Phosphoribosylamine + Glycine <=> ADP + Orthophosphate + 5'-Phosphoribosylglycinamide (R04144, EC 6.3.4.13). Catalysed by phosphoribosylamine--glycine ligase / phosphoribosylformylglycinamidine cyclo-ligase: NDAI0I03180 (NDAI_0I03180).
  5'-Phosphoribosylglycinamide <=> 5'-Phosphoribosyl-N-formylglycinamide. 10-Formyltetrahydrofolate + 5'-Phosphoribosylglycinamide <=> Tetrahydrofolate + 5'-Phosphoribosyl-N-formylglycinamide (R04325, EC 2.1.2.2). Catalysed by phosphoribosylglycinamide formyltransferase: NDAI0A04180 (NDAI_0A04180).
  5'-Phosphoribosyl-N-formylglycinamide <=> 2-(Formamido)-N1-(5'-phosphoribosyl)acetamidine. ATP + 5'-Phosphoribosyl-N-formylglycinamide + L-Glutamine + H2O <=> ADP + Orthophosphate + 2-(Formamido)-N1-(5'-phosphoribosyl)acetamidine + L-Glutamate (R04463, EC 6.3.5.3). Catalysed by phosphoribosylformylglycinamidine synthase: NDAI0D04180 (NDAI_0D04180).
  2-(Formamido)-N1-(5'-phosphoribosyl)acetamidine <=> Aminoimidazole ribotide. ATP + 2-(Formamido)-N1-(5'-phosphoribosyl)acetamidine <=> ADP + Orthophosphate + Aminoimidazole ribotide (R04208, EC 6.3.3.1). Catalysed by phosphoribosylamine--glycine ligase / phosphoribosylformylglycinamidine cyclo-ligase: NDAI0I03180.
  1-(5-Phospho-D-ribosyl)-5-amino-4-imidazolecarboxylate <=> Aminoimidazole ribotide. 1-(5-Phospho-D-ribosyl)-5-amino-4-imidazolecarboxylate <=> Aminoimidazole ribotide + CO2 (R04209, EC 4.1.1.21). Catalysed by phosphoribosylaminoimidazole carboxylase: NDAI0C01500 (NDAI_0C01500).
  1-(5-Phospho-D-ribosyl)-5-amino-4-imidazolecarboxylate <=> 1-(5'-Phosphoribosyl)-5-amino-4-(N-succinocarboxamide)-imidazole. ATP + 1-(5-Phospho-D-ribosyl)-5-amino-4-imidazolecarboxylate + L-Aspartate <=> ADP + Orthophosphate + 1-(5'-Phosphoribosyl)-5-amino-4-(N-succinocarboxamide)-imidazole (R04591, EC 6.3.2.6). Catalysed by phosphoribosylaminoimidazole-succinocarboxamide synthase: NDAI0A06450 (NDAI_0A06450).
  1-(5'-Phosphoribosyl)-5-amino-4-(N-succinocarboxamide)-imidazole <=> 1-(5'-Phosphoribosyl)-5-amino-4-imidazolecarboxamide. 1-(5'-Phosphoribosyl)-5-amino-4-(N-succinocarboxamide)-imidazole <=> Fumarate + 1-(5'-Phosphoribosyl)-5-amino-4-imidazolecarboxamide (R04559, EC 4.3.2.2). Catalysed by adenylosuccinate lyase: NDAI0J01950 (NDAI_0J01950).
  1-(5'-Phosphoribosyl)-5-amino-4-imidazolecarboxamide <=> 1-(5'-Phosphoribosyl)-5-formamido-4-imidazolecarboxamide. 10-Formyltetrahydrofolate + 1-(5'-Phosphoribosyl)-5-amino-4-imidazolecarboxamide <=> Tetrahydrofolate + 1-(5'-Phosphoribosyl)-5-formamido-4-imidazolecarboxamide (R04560, EC 2.1.2.3). Catalysed by phosphoribosylaminoimidazolecarboxamide formyltransferase / IMP cyclohydrolase: NDAI0E01880, NDAI0H02740.
  Homoisocitrate <=> (Z)-But-1-ene-1,2,4-tricarboxylate. Homoisocitrate <=> (Z)-But-1-ene-1,2,4-tricarboxylate + H2O (R04371, EC 4.2.1.36). Catalysed by homoaconitate hydratase: NDAI0C05030 (NDAI_0C05030).
  Lathosterol <=> 7-Dehydrocholesterol. Lathosterol + 2 Ferrocytochrome b5 + Oxygen + 2 H+ <=> 7-Dehydrocholesterol + 2 Ferricytochrome b5 + 2 H2O (R07215, EC 1.14.19.20). Catalysed by Delta7-sterol 5-desaturase: NDAI0C06430.
  meso-2,3-Butanediol <=> (S)-Acetoin. meso-2,3-Butanediol + NAD+ <=> (S)-Acetoin + NADH + H+ (R10504, EC 1.1.1.-). Catalysed by (R,R)-butanediol dehydrogenase / meso-butanediol dehydrogenase / diacetyl reductase: NDAI0H02050, NDAI0H02060.
  Very-long-chain (3R)-3-hydroxyacyl-CoA <=> Very-long-chain 3-oxoacyl-CoA. Very-long-chain (3R)-3-hydroxyacyl-CoA + NADP+ <=> Very-long-chain 3-oxoacyl-CoA + NADPH + H+ (R10826, EC 1.1.1.330). Catalysed by 17beta-estradiol 17-dehydrogenase / very-long-chain 3-oxoacyl-CoA reductase: NDAI0C05330 (NDAI_0C05330).
  Very-long-chain (3R)-3-hydroxyacyl-CoA <=> Very-long-chain trans-2,3-dehydroacyl-CoA. Very-long-chain (3R)-3-hydroxyacyl-CoA <=> Very-long-chain trans-2,3-dehydroacyl-CoA + H2O (R10827, EC 4.2.1.134). Catalysed by very-long-chain (3R)-3-hydroxyacyl-CoA dehydratase: NDAI0G05450 (NDAI_0G05450).
  Very-long-chain trans-2,3-dehydroacyl-CoA <=> Very-long-chain acyl-CoA. Very-long-chain acyl-CoA + NADP+ <=> Very-long-chain trans-2,3-dehydroacyl-CoA + NADPH + H+ (R10828, EC 1.3.1.93). Catalysed by very-long-chain enoyl-CoA reductase: NDAI0A06480 (NDAI_0A06480).
  UDP-glucose <=> D-Glucose 1-phosphate. UTP + D-Glucose 1-phosphate <=> Diphosphate + UDP-glucose (R00289, EC 2.7.7.9). Catalysed by UTP--glucose-1-phosphate uridylyltransferase: NDAI0B01690 (NDAI_0B01690).
  UDP-glucose <=> Amylose. UDP-glucose + Amylose <=> UDP + Amylose (R00292, EC 2.4.1.11). Catalysed by glycogen synthase: NDAI0G05290 (NDAI_0G05290), NDAI0H03510 (NDAI_0H03510); glycogenin: NDAI0B05430 (NDAI_0B05430).
  D-Fructose <=> D-Fructose 6-phosphate. ATP + D-Fructose <=> ADP + D-Fructose 6-phosphate (R00760, EC 2.7.1.1). Catalysed by hexokinase: NDAI0A00320, NDAI0B06350, NDAI0F04460, NDAI0I03320, NDAI0J02790.
  UDP-glucose <=> alpha,alpha'-Trehalose 6-phosphate. UDP-glucose + alpha-D-Glucose 6-phosphate <=> UDP + alpha,alpha'-Trehalose 6-phosphate (R02737, EC 2.4.1.15). Catalysed by trehalose 6-phosphate synthase: NDAI0A05010 (NDAI_0A05010), NDAI0A08090 (NDAI_0A08090); trehalose 6-phosphate synthase/phosphatase: NDAI0A03630 (NDAI_0A03630), NDAI0E00430 (NDAI_0E00430).
  alpha,alpha'-Trehalose 6-phosphate <=> alpha,alpha-Trehalose. alpha,alpha'-Trehalose 6-phosphate + H2O <=> alpha,alpha-Trehalose + Orthophosphate (R02778, EC 3.1.3.12). Catalysed by trehalose 6-phosphate synthase/phosphatase: NDAI0A03630, NDAI0E00430.
  Episterol + 2 Ferrocytochrome b5 + Oxygen + 2 H+ <=> 5,7,24(28)-Ergostatrienol + 2 Ferricytochrome b5 + 2 H2O (R07505). Catalysed by Delta7-sterol 5-desaturase: NDAI0C06430.
  Enzyme N6-(dihydrolipoyl)lysine + NAD+ <=> Enzyme N6-(lipoyl)lysine + NADH + H+ (R07618, EC 1.8.1.4). Catalysed by dihydrolipoyl dehydrogenase: NDAI0C06400.

## Other genes on the map
  NDAI0A01400 (NDAI_0A01400): hypothetical protein [K01568; EC 4.1.1.1]
  NDAI0A02510 (NDAI_0A02510): hypothetical protein [K01568; EC 4.1.1.1]
  NDAI0C03110 (NDAI_0C03110): hypothetical protein [K01568; EC 4.1.1.1]
  NDAI0D03270 (NDAI_0D03270): hypothetical protein [K01568; EC 4.1.1.1]
  NDAI0E01700 (NDAI_0E01700): hypothetical protein [K01568; EC 4.1.1.1]

## Modules complete in this genome
  Valine/isoleucine biosynthesis, pyruvate => valine / 2-oxobutanoate => isoleucine (M00019)
  Shikimate pathway, phosphoenolpyruvate + erythrose-4P => chorismate (M00022)
  Tryptophan biosynthesis, chorismate => tryptophan (M00023)
  Phenylalanine biosynthesis, chorismate => phenylpyruvate => phenylalanine (M00024)
  C10-C20 isoprenoid biosynthesis, non-plant eukaryotes (M00367)
  Histidine biosynthesis, PRPP => histidine (M00026)
  Glyoxylate cycle (M00012)
  Ergocalciferol biosynthesis, FPP => ergosterol/ergocalciferol (M00102)
  Threonine biosynthesis, aspartate => homoserine => threonine (M00018)
  C5 isoprenoid biosynthesis, mevalonate pathway (M00095)
  Leucine biosynthesis, 2-oxoisovalerate => 2-oxoisocaproate (M00432)
  Heme biosynthesis, animals and fungi, glycine => heme (M00868)

## Related pathways
  Glycolysis / Gluconeogenesis; Citrate cycle (TCA cycle); Pentose phosphate pathway; Ascorbate and aldarate metabolism; Steroid biosynthesis; Ubiquinone and other terpenoid-quinone biosynthesis; Arginine biosynthesis; Purine metabolism; Alanine, aspartate and glutamate metabolism; Glycine, serine and threonine metabolism; Monobactam biosynthesis; Cysteine and methionine metabolism; Valine, leucine and isoleucine degradation; Valine, leucine and isoleucine biosynthesis; Lysine biosynthesis; Carbapenem biosynthesis; Histidine metabolism; Tryptophan metabolism; Phenylalanine, tyrosine and tryptophan biosynthesis; Phosphonate and phosphinate metabolism; Cyanoamino acid metabolism; Starch and sucrose metabolism; Glycerophospholipid metabolism; alpha-Linolenic acid metabolism; Glyoxylate and dicarboxylate metabolism; Butanoate metabolism; Riboflavin metabolism; Pantothenate and CoA biosynthesis; Porphyrin metabolism; Terpenoid backbone biosynthesis; Sesquiterpenoid and triterpenoid biosynthesis; Biosynthesis of various plant secondary metabolites
